lotaustralin degradation in Phycisphaera mikurensis
Subsystem of Phycisphaera-mikurensis (paromita98/RECONSTRUCTION-OF-GENOME-SCALE-METABOLIC-MODEL), a genome-scale metabolic model of Phycisphaera mikurensis. It holds 15 reactions and 1 gene.

1. cellobiose glucohydrolase, EC 3.2.1.21
   H2O + CELB -> 2 beta-D-Glucose  (cytosol)
   Genes: NC_017080_1_2783869_2785215

2. cellobiose glucohydrolase, EC 3.2.1.21
   H2O + CELB -> 2 D-Glucose  (cytosol)
   Genes: NC_017080_1_2783869_2785215

3. beta-glucosidase (methyl-alpha-D-glucoside), EC 3.2.1.21
   H2O + alpha-Methyl-D-glucoside <-> D-Glucose + Methanol  (cytosol)
   Genes: NC_017080_1_2783869_2785215

4. beta-glucosidase, EC 3.2.1.21
   H2O + beta-Methylglucoside <-> D-Glucose + Methanol  (cytosol)
   Genes: NC_017080_1_2783869_2785215

5. beta-D-Glucosyl-2-coumarinate glucohydrolase, EC 3.2.1.21
   H2O + beta-D-Glucosyl-2-coumarinate -> D-Glucose + 2-Coumarinate  (cytosol)
   Genes: NC_017080_1_2783869_2785215

6. D-Glucoside glucohydrolase, EC 3.2.1.21
   H2O + D-Glucoside -> D-Glucose + ROH  (cytosol)
   Genes: NC_017080_1_2783869_2785215

7. Cyanoglycoside glucohydrolase, EC 3.2.1.21
   H2O + Cyanoglycoside -> D-Glucose + Cyanohydrin  (cytosol)
   Genes: NC_017080_1_2783869_2785215
   KEGG R04949; MetaNetX MNXR109242

8. cellobiose glucohydrolase, EC 3.2.1.21
   H2O + beta-Cellobiose -> 2 beta-D-Glucose  (cytosol)
   Genes: NC_017080_1_2783869_2785215

9. cellobiose glucohydrolase, EC 3.2.1.21
   H2O + alpha-Cellobiose -> 2 ALPHA-D-GLUCOSE  (cytosol)
   Genes: NC_017080_1_2783869_2785215

10. Cyanoglycoside glucohydrolase, EC 3.2.1.21
   H2O + Cyanoglycoside -> beta-D-Glucose + Cyanohydrin  (cytosol)
   Genes: NC_017080_1_2783869_2785215

11. Cyanoglycoside glucohydrolase, EC 3.2.1.21
   H2O + Cyanoglycoside -> Cyanohydrin + ALPHA-D-GLUCOSE  (cytosol)
   Genes: NC_017080_1_2783869_2785215

12. beta-D-Glucosyl-2-coumarinate glucohydrolase, EC 3.2.1.21
   H2O + beta-D-Glucosyl-2-coumarinate -> beta-D-Glucose + 2-Coumarinate  (cytosol)
   Genes: NC_017080_1_2783869_2785215

13. beta-D-Glucosyl-2-coumarinate glucohydrolase, EC 3.2.1.21
   H2O + beta-D-Glucosyl-2-coumarinate -> 2-Coumarinate + ALPHA-D-GLUCOSE  (cytosol)
   Genes: NC_017080_1_2783869_2785215

14. 1,4-beta-D-Glucan glucohydrolase, EC 3.2.1.21
   H2O + Cellulose -> beta-D-Glucose  (cytosol)
   Genes: NC_017080_1_2783869_2785215

15. Extracellular cellulose degradation, EC 3.2.1.21
   499 H2O + Cellulose-e0 -> 500 D-Glucose  (extracellular space)
   Genes: NC_017080_1_2783869_2785215